Pathway: Protein export - Aquiluna sp. Uisw_065
KEGG pathway aqw03060
Organism: Aquiluna sp. Uisw_065 (Prokaryotes > Bacteria > Actinomycetota > Aquiluna)
Genes are placed on KEGG's reference pathway by orthology. The organism may not use every step.
Only part of this genome's gene assignments is listed here.
Class: Genetic Information Processing > Folding, sorting and degradation

Genes
  ffs (ABXT50_05695): signal recognition particle 4.5S RNA [K01983]
  secG (ABXT50_03035): preprotein translocase subunit SecG [K03075]
